A KEGG organism pathway
Organism: Brachyspira pilosicoli B2904 (Prokaryotes > Bacteria > Spirochaetota > Brachyspira)
Genes are placed on KEGG's reference pathway by orthology. The organism may not use every step.

Reactions
  Hydrogen sulfide => L-Cysteine. O-Acetyl-L-serine + Hydrogen sulfide <=> L-Cysteine + Acetate (R00897, EC 2.5.1.47). Catalysed by cysteine synthase: B2904_orf1550.
  Links Hydrogen sulfide and Sulfur. Hydrogen sulfide + NAD+ <=> Sulfur + NADH + H+ (R10419, EC 1.8.1.18). Catalysed by CoA-dependent NAD(P)H sulfur oxidoreductase: nox (B2904_orf2348).
  Links Hydrogen sulfide and Sulfur. Hydrogen sulfide + NADP+ <=> Sulfur + NADPH + H+ (R10438, EC 1.8.1.18). Catalysed by CoA-dependent NAD(P)H sulfur oxidoreductase: nox.

Name of this pathway: Sulfur cycle - Brachyspira pilosicoli B2904
KEGG pathway bpj01320
Class: Pathway map

Modules complete in this genome
  Cysteine biosynthesis, serine => cysteine (M00021)
  Sulfur reduction, sulfur => sulfide (M00986)
